EMBL GEMs Synergistes jonesii 78 1: Glutamate metabolism
Organism: Synergistes jonesii 78 1
4 reactions and 4 genes.
The model file names no subsystems; reactions are grouped by the subsystem or pathway that their identifiers have in BiGG, VMH, KEGG or MetaCyc, so a group may be only a fragment of its pathway.

- ATP + L-Glutamate + Ammonium => ADP + L-Glutamine + H+ + Phosphate in the cytosol. Glutamine synthetase (EC 6.3.1.2), encoded by EH55_RS02090 or EH55_RS10555.
- L-Glutamine + H2O => L-Glutamate + Ammonium in the cytosol. Glutaminase (EC 6.3.5.5), encoded by glsA.
- L-Glutamate + H2O + NAD+ => 2-Oxoglutarate + H+ + NADH + Ammonium in the cytosol. Glutamate dehydrogenase  NAD (EC 1.4.1.4), encoded by EH55_RS08830.
- L-Glutamate + H2O + NADP+ <=> 2-Oxoglutarate + H+ + NADPH + Ammonium in the cytosol. Glutamate dehydrogenase (NADP) (EC 1.4.1.4), encoded by EH55_RS08830.